One subsystem of iCZ870_MM (zhangxinyuya/ecCZ870), a genome-scale metabolic model of an organism or community that the file does not name: 3 reactions and 2 genes.
The model file names no subsystems; reactions are grouped by the subsystem or pathway that their identifiers have in BiGG, VMH, KEGG or MetaCyc, so a group may be only a fragment of its pathway.

- ATP + CoA + Caffeate => PPi + AMP + H+ + Caffeoyl-CoA in the cytosol. Caffeate:CoA ligase (AMP-forming)(10.1007/s00253-015-7165-1) (EC 6.2.1.12), encoded by CEY17_RS01670.
- H2O + NAD + Ferulaldehyde => NADH + 2 H+ + Ferulate in the cytosol. Coniferyl aldehyde:NAD oxidoreductase (EC 1.2.1.68), encoded by CEY17_RS02365.
- H2O + NAD + Sinapaldehyde => NADH + 2 H+ + Sinapate in the cytosol. sinapoyl aldehyde:NAD oxidoreductase (EC 1.2.1.68), encoded by CEY17_RS02365.

Subsystem: Phenylpropanoid biosynthesis